Cardiolipin Biosynthesis CL(11:0/i-21:0/25:0/a-25:0) (SMP0615681)

Organism: Rattus norvegicus
Category: Metabolite Pathway / Metabolic
Propagated by homology from SMP0188879

Description:
Cardiolipin (CL) is an important component of the inner mitochondrial membrane where it constitutes about 20% of the total lipid composition. It is essential for the optimal function of numerous enzymes that are involved in mitochondrial energy metabolism (Wikipedia). Cardiolipin biosynthesis occurs mainly in the mitochondria, but there also exists an alternative synthesis route for CDP-diacylglycerol that takes place in the endoplasmic reticulum. This second route may supplement this pathway. All membrane-localized enzymes are coloured dark green in the image. First, dihydroxyacetone phosphate (or glycerone phosphate) from glycolysis is used by the cytosolic enzyme glycerol-3-phosphate dehydrogenase [NAD(+)] to synthesize sn-glycerol 3-phosphate. Second, the mitochondrial outer membrane enzyme glycerol-3-phosphate acyltransferase esterifies an acyl-group to the sn-1 position of sn-glycerol 3-phosphate to form 1-acyl-sn-glycerol 3-phosphate (lysophosphatidic acid or LPA). Third, the enzyme 1-acyl-sn-glycerol-3-phosphate acyltransferase converts LPA into phosphatidic acid (PA or 1,2-diacyl-sn-glycerol 3-phosphate) by esterifying an acyl-group to the sn-2 position of the glycerol backbone. PA is then transferred to the inner mitochondrial membrane to continue cardiolipin synthesis. Fourth, magnesium-dependent phosphatidate cytidylyltransferase catalyzes the conversion of PA into CDP-diacylglycerol. Fifth, CDP-diacylglycerol--glycerol-3-phosphate 3-phosphatidyltransferase synthesizes phosphatidylglycerophosphate (PGP). Sixth, phosphatidylglycerophosphatase and protein-tyrosine phosphatase dephosphorylates PGP to form phosphatidylglycerol (PG). Last, cardiolipin synthase catalyzes the synthesis of cardiolipin by transferring a phosphatidyl group from a second CDP-diacylglycerol to PG. It requires a divalent metal cation cofactor.

References:
PMID 15057822, PMID 22673903, PMID 15489334, PMID 15632090